salvianin biosynthesis in an organism or community that the file does not name
Subsystem of metaCyc (sthiele/pyasp), a genome-scale metabolic model of an organism or community that the file does not name. It holds 3 reactions.
The model file names no subsystems; reactions are grouped by the subsystem or pathway that their identifiers have in BiGG, VMH, KEGG or MetaCyc, so a group may be only a fragment of its pathway.

reaction | equation | compartment | EC | gene rule | PMID
RXN-8138 | pelargonidin-3,5-diglucoside: C27H31O15 + caffeoyl-CoA: C30H38N7O19P3S <-> bisdemalonylsalvianin: C36H37O18 + coenzyme A: C21H32N7O16P3S | CCO-CYTOSOL | - | - | -
RXN-8139: rxn04615 | H+: H + monodemalonylsalvianin: C39H39O21 + malonyl-CoA: C24H33N7O19P3S <-> salvianin: C42H41O24 + coenzyme A: C21H32N7O16P3S | CCO-CYTOSOL | - | - | -
RXN-8140 | UDP-D-glucose: C15H24N2O17P2 + pelargonidin 3-O-beta-D-caffeoylglucoside: C30H27O13 <-> H+: H + bisdemalonylsalvianin: C36H37O18 + UDP: C9H11N2O12P2 | CCO-CYTOSOL | - | - | -